RNA polymerase - Mesorhizobium sp. INR15
KEGG pathway meir03020
Organism: Mesorhizobium sp. INR15 (Prokaryotes > Bacteria > Alphaproteobacteria > Hyphomicrobiales)
Derived from the reference map by orthology, which does not show that the pathway is active here.
Only part of this genome's gene assignments is listed here.
Class: Genetic Information Processing > Transcription

[Genes]
- rpoB (GA829_23210): DNA-directed RNA polymerase subunit beta [K03043; EC 2.7.7.6]
